# Pyrimidine metabolism - Escherichia coli clone D i14
KEGG pathway elc00240
Organism: Escherichia coli clone D i14 (Prokaryotes > Bacteria > Enterobacteria > Escherichia)
Derived from the reference map by orthology, which does not show that the pathway is active here.
Class: Metabolism > Nucleotide metabolism

Pyrimidine deoxyribonucleotide biosynthesis, UDP => dTTP (module M00938, complete in this genome):
(1) UDP => dUDP. dUDP + Thioredoxin disulfide + H2O <=> Thioredoxin + UDP (R02018, EC 1.17.4.1). Catalysed by ribonucleoside-diphosphate reductase alpha chain: nrdA (i14_2575), nrdE (i14_2958); ribonucleoside-diphosphate reductase beta chain: nrdB (i14_2576), nrdF (i14_2959).
(2) dUDP <=> dUTP. ATP + dUDP <=> ADP + dUTP (R02331, EC 2.7.4.6). Catalysed by nucleoside-diphosphate kinase: ndk (i14_2836).
(3) dUTP => dUMP. dUTP + H2O <=> dUMP + Diphosphate (R02100, EC 3.6.1.23). Catalysed by dUTP diphosphatase: dut (i14_4126).
(4) dUMP => dTMP. dUMP + 5,10-Methylenetetrahydrofolate <=> Dihydrofolate + dTMP (R02101, EC 2.1.1.45). Catalysed by thymidylate synthase: thyA (i14_3143).
(5) dTMP => dTDP. ATP + dTMP <=> ADP + dTDP (R02094, EC 2.7.4.9). Catalysed by dTMP kinase: tmk (i14_1252).
(6) dTDP <=> dTTP. ATP + dTDP <=> ADP + dTTP (R02093, EC 2.7.4.6). Catalysed by nucleoside-diphosphate kinase: ndk.

Pyrimidine ribonucleotide biosynthesis, UMP => UDP/UTP,CDP/CTP (module M00052, complete in this genome):
(1) UMP <=> UDP. ATP + UMP <=> ADP + UDP (R00158, EC 2.7.4.22). Catalysed by uridylate kinase: pyrH (i14_0191).
(2) UDP <=> UTP. ATP + UDP <=> ADP + UTP (R00156, EC 2.7.4.6). Catalysed by nucleoside-diphosphate kinase: ndk.
(3) UTP => CTP. ATP + UTP + Ammonia <=> ADP + Orthophosphate + CTP (R00571, EC 6.3.4.2). Catalysed by CTP synthase: pyrG (i14_3070). Alternatively: ATP + UTP + L-Glutamine + H2O <=> ADP + Orthophosphate + CTP + L-Glutamate (R00573, EC 6.3.4.2). Catalysed by CTP synthase: pyrG.
(4) CTP <=> CDP. ATP + CDP <=> ADP + CTP (R00570, EC 2.7.4.6). Catalysed by nucleoside-diphosphate kinase: ndk.

Pyrimidine degradation, uracil => 3-hydroxypropanoate (module M00939, complete in this genome):
(1) Uracil => (Z)-3-Ureidoacrylate peracid. Uracil + Reduced FMN + Oxygen <=> (Z)-3-Ureidoacrylate peracid + FMN (R09936, EC 1.14.99.46). Catalysed by pyrimidine oxygenase: i14_1049; flavin reductase: i14_1044.
(2) (Z)-3-Ureidoacrylate peracid => (Z)-3-Peroxyaminoacrylate. (Z)-3-Ureidoacrylate peracid + H2O <=> (Z)-3-Peroxyaminoacrylate + Carbamate (R09947, EC 3.5.1.110). Catalysed by ureidoacrylate peracid hydrolase: ycdL (i14_1048).
(3) (Z)-3-Peroxyaminoacrylate <=> Aminoacrylate (R09982). Catalysed by aminoacrylate peracid reductase: ycdK (i14_1047).
(4) Aminoacrylate => 3-Oxopropanoate. Aminoacrylate + H2O <=> 3-Oxopropanoate + Ammonia (R09983, EC 3.5.1.-). Catalysed by aminoacrylate hydrolase: ycdJ (i14_1046).
(5) 3-Oxopropanoate => 3-Hydroxypropanoate. 3-Hydroxypropanoate + NADP+ <=> 3-Oxopropanoate + NADPH + H+ (R09289, EC 1.1.1.-). Catalysed by 3-hydroxypropanoate dehydrogenase: i14_1045; 3-hydroxy acid dehydrogenase / malonic semialdehyde reductase: ydfG (i14_1788).

Deoxyribonucleotide biosynthesis, ADP/GDP/CDP/UDP => dATP/dGTP/dCTP/dUTP (module M00053, complete in this genome):
(1) ADP => dADP. dADP + Thioredoxin disulfide + H2O <=> Thioredoxin + ADP (R02017, EC 1.17.4.1). Catalysed by ribonucleoside-diphosphate reductase alpha chain: nrdA, nrdE; ribonucleoside-diphosphate reductase beta chain: nrdB, nrdF.
(2) dADP => dATP. ATP + dADP <=> ADP + dATP (R01137, EC 2.7.4.6). Catalysed by nucleoside-diphosphate kinase: ndk.
(3) New starting compound: GDP => dGDP. dGDP + Thioredoxin disulfide + H2O <=> GDP + Thioredoxin (R02019, EC 1.17.4.1). Catalysed by ribonucleoside-diphosphate reductase alpha chain: nrdA, nrdE; ribonucleoside-diphosphate reductase beta chain: nrdB, nrdF.
(4) dGDP => dGTP. ATP + dGDP <=> ADP + dGTP (R01857, EC 2.7.4.6). Catalysed by nucleoside-diphosphate kinase: ndk.
(5) New starting compound: CDP => dCDP. dCDP + Thioredoxin disulfide + H2O <=> Thioredoxin + CDP (R02024, EC 1.17.4.1). Catalysed by ribonucleoside-diphosphate reductase alpha chain: nrdA, nrdE; ribonucleoside-diphosphate reductase beta chain: nrdB, nrdF.
(6) dCDP <=> dCTP. ATP + dCDP <=> ADP + dCTP (R02326, EC 2.7.4.6). Catalysed by nucleoside-diphosphate kinase: ndk.
(7) New starting compound: UDP => dUDP. Reaction R02018 (nrdA, nrdE, nrdB, nrdF), as in step 1 of module M00938.
(8) dUDP <=> dUTP. Reaction R02331 (ndk), as in step 2 of module M00938.

De novo pyrimidine biosynthesis, glutamine (+ PRPP) => UMP (module M00051, partly present):
(1) L-Glutamine => Carbamoyl phosphate. 2 ATP + L-Glutamine + HCO3- + H2O <=> 2 ADP + Orthophosphate + L-Glutamate + Carbamoyl phosphate (R00575, EC 6.3.5.5). Catalysed by carbamoyl-phosphate synthase large subunit: carB (i14_0034); carbamoyl-phosphate synthase small subunit: carA (i14_0033).
(2) Carbamoyl phosphate => N-Carbamoyl-L-aspartate. Carbamoyl phosphate + L-Aspartate <=> Orthophosphate + N-Carbamoyl-L-aspartate (R01397, EC 2.1.3.2). Catalysed by aspartate carbamoyltransferase catalytic subunit: pyrB (i14_4849); aspartate carbamoyltransferase regulatory subunit: pyrI (i14_4848).
(3) N-Carbamoyl-L-aspartate <=> (S)-Dihydroorotate. (S)-Dihydroorotate + H2O <=> N-Carbamoyl-L-aspartate (R01993, EC 3.5.2.3). Catalysed by dihydroorotase: pyrC (i14_1214).
(4) (S)-Dihydroorotate <=> Orotate. (S)-Dihydroorotate + Quinone <=> Orotate + Hydroquinone (R01868, EC 1.3.5.2). Catalysed by dihydroorotate dehydrogenase: pyrD (i14_0989).
(5) Orotate + 5-Phospho-alpha-D-ribose 1-diphosphate <=> Orotidine 5'-phosphate. Orotidine 5'-phosphate + Diphosphate <=> Orotate + 5-Phospho-alpha-D-ribose 1-diphosphate (R01870, EC 2.4.2.10). Catalysed by orotate phosphoribosyltransferase: pyrE (i14_4128).
(6) Orotidine 5'-phosphate => UMP. Reaction R00965. No gene is listed for this step.

Pyrimidine degradation, uracil => beta-alanine, thymine => 3-aminoisobutanoate (module M00046, partly present):
(1) Uracil <=> 5,6-Dihydrouracil. 5,6-Dihydrouracil + NAD+ <=> Uracil + NADH + H+ (R00977, EC 1.3.1.1). Catalysed by dihydropyrimidine dehydrogenase (NAD+) subunit PreT: yeiT (i14_2478); dihydropyrimidine dehydrogenase (NAD+) subunit PreA: yeiA (i14_2479).
(2) 5,6-Dihydrouracil <=> 3-Ureidopropionate. 5,6-Dihydrouracil + H2O <=> 3-Ureidopropionate (R02269, EC 3.5.2.2). Catalysed by dihydropyrimidinase: ygeZ (i14_3170).
(3) 3-Ureidopropionate => beta-Alanine. Reaction R00905. No gene is listed for this step.
(4) New starting compound: Thymine <=> (R)-5,6-Dihydrothymine. (R)-5,6-Dihydrothymine + NAD+ <=> Thymine + NADH + H+ (R11026, EC 1.3.1.1). Catalysed by dihydropyrimidine dehydrogenase (NAD+) subunit PreT: yeiT; dihydropyrimidine dehydrogenase (NAD+) subunit PreA: yeiA.
(5) (R)-5,6-Dihydrothymine <=> (R)-3-Ureidoisobutyrate. (R)-5,6-Dihydrothymine + H2O <=> (R)-3-Ureidoisobutyrate (R03055, EC 3.5.2.2). Catalysed by dihydropyrimidinase: ygeZ.
(6) (R)-3-Ureidoisobutyrate => (R)-3-Amino-2-methylpropanoate. Reaction R04666. No gene is listed for this step.

Further reactions:
- Uracil => UMP. UMP + Diphosphate <=> Uracil + 5-Phospho-alpha-D-ribose 1-diphosphate (R00966, EC 2.4.2.9). Catalysed by uracil phosphoribosyltransferase: upp (i14_2811).
- UMP => Uridine. UMP + H2O <=> Uridine + Orthophosphate (R00963, EC 3.1.3.5, 3.1.3.-). Catalysed by 5'-nucleotidase: nagD (i14_0719); 5'/3'-nucleotidase: surE (i14_3038); pyrimidine 5'-nucleotidase: yjjG (i14_4969); 5'-nucleotidase / UDP-sugar diphosphatase: ushA (i14_0575).
- Uridine => UMP. ATP + Uridine <=> ADP + UMP (R00964, EC 2.7.1.48). Catalysed by uridine kinase: udk (i14_2391).
- Uracil <=> Pseudouridine 5'-phosphate. Uracil + D-Ribose 5-phosphate <=> Pseudouridine 5'-phosphate + H2O (R01055, EC 4.2.1.70). Catalysed by pseudouridylate synthase: yeiN (i14_2500).
- UMP => Uracil. UMP + H2O <=> Uracil + D-Ribose 5-phosphate (R12955, EC 3.2.2.10). Catalysed by pyrimidine/purine-5'-nucleotide nucleosidase: ygdH (i14_3086).
- Uridine => UMP. UTP + Uridine <=> UDP + UMP (R00967). Catalysed by uridine kinase: udk.
- Uridine => UMP. GTP + Uridine <=> GDP + UMP (R00968, EC 2.7.1.48). Catalysed by uridine kinase: udk.
- Uridine => UMP. ITP + Uridine <=> IDP + UMP (R00970). Catalysed by uridine kinase: udk.
- Uridine => Uracil. Uridine + H2O <=> Uracil + D-Ribose (R01080, EC 3.2.2.8). Catalysed by pyrimidine-specific ribonucleoside hydrolase: rihA (i14_0704); ribosylpyrimidine nucleosidase: rihB (i14_2497).
- Uridine <=> Uracil. Uridine + Orthophosphate <=> Uracil + alpha-D-Ribose 1-phosphate (R01876, EC 2.4.2.2, 2.4.2.3). Catalysed by uridine phosphorylase: udp (i14_4367); purine/pyrimidine-nucleoside phosphorylase: yaiE (i14_0481).
- Uridine => UMP. dGTP + Uridine <=> dGDP + UMP (R01880). Catalysed by uridine kinase: udk.
- Uridine => UMP. dTTP + Uridine <=> dTDP + UMP (R02097). Catalysed by uridine kinase: udk.
- Uridine => UMP. dCTP + Uridine <=> dCDP + UMP (R02327). Catalysed by uridine kinase: udk.
- Uridine => UMP. dUTP + Uridine <=> dUDP + UMP (R02332). Catalysed by uridine kinase: udk.
- dUMP => dUDP. ATP + dUMP <=> ADP + dUDP (R02098, EC 2.7.4.9). Catalysed by dTMP kinase: tmk.
- dUMP => Deoxyuridine. dUMP + H2O <=> Deoxyuridine + Orthophosphate (R02102, EC 3.1.3.5, 3.1.3.89, 3.1.3.-). Catalysed by 5'-nucleotidase: nagD; 5'/3'-nucleotidase: surE; 5'-deoxynucleotidase: yfbR (i14_2631); pyrimidine 5'-nucleotidase: yjjG; 5'-nucleotidase / UDP-sugar diphosphatase: ushA.
- Deoxyuridine => dUMP. ATP + Deoxyuridine <=> ADP + dUMP (R02099, EC 2.7.1.21). Catalysed by thymidine kinase: tdk (i14_1534).
- Deoxyuridine <=> Uracil. Deoxyuridine + Orthophosphate <=> Uracil + 2-Deoxy-D-ribose 1-phosphate (R02484, EC 2.4.2.3, 2.4.2.4). Catalysed by uridine phosphorylase: udp; thymidine phosphorylase: deoA (i14_4979).
- dTMP => Thymidine. dTMP + H2O <=> Thymidine + Orthophosphate (R01569, EC 3.1.3.5, 3.1.3.89, 3.1.3.-). Catalysed by 5'-nucleotidase: nagD; 5'/3'-nucleotidase: surE; 5'-deoxynucleotidase: yfbR; pyrimidine 5'-nucleotidase: yjjG; 5'-nucleotidase / UDP-sugar diphosphatase: ushA.
- Thymidine => dTMP. ATP + Thymidine <=> ADP + dTMP (R01567, EC 2.7.1.21). Catalysed by thymidine kinase: tdk.
- dTMP => Thymine. dTMP + H2O <=> Thymine + 2-Deoxy-D-ribose 1-phosphate (R12956, EC 3.2.2.10). Catalysed by pyrimidine/purine-5'-nucleotide nucleosidase: ygdH.
- Thymidine <=> Thymine + 2-Deoxy-D-ribose 1-phosphate. Thymidine + Orthophosphate <=> Thymine + 2-Deoxy-D-ribose 1-phosphate (R01570, EC 2.4.2.2, 2.4.2.4). Catalysed by thymidine phosphorylase: deoA; purine/pyrimidine-nucleoside phosphorylase: yaiE.
- dTTP => dTMP. dTTP + H2O <=> dTMP + Diphosphate (R11323, EC 3.6.1.9, 3.6.1.-). Catalysed by nucleoside triphosphate diphosphatase: mazG (i14_3071); nucleoside triphosphate pyrophosphatase: maf (i14_3685).
- Ureidoacrylate => Aminoacrylate + Carbamate. Ureidoacrylate + H2O <=> Aminoacrylate + Carbamate (R09980, EC 3.5.1.110). Catalysed by ureidoacrylate peracid hydrolase: ycdL.
- UTP => UMP. UTP + H2O <=> UMP + Diphosphate (R00662, EC 3.6.1.9, 3.6.1.-). Catalysed by nucleoside triphosphate diphosphatase: mazG; nucleoside triphosphate pyrophosphatase: maf; UTP pyrophosphatase: ygjP (i14_3534).
- UTP => dUTP. UTP + Formate <=> dUTP + CO2 + H2O (R11635, EC 1.1.98.6). Catalysed by ribonucleoside-triphosphate reductase (formate): nrdD (i14_4840).
- CTP => CMP. CTP + H2O <=> CMP + Diphosphate (R00515, EC 3.6.1.65, 3.6.1.9, 3.6.1.-). Catalysed by nucleoside triphosphate diphosphatase: mazG; nucleoside triphosphate pyrophosphatase: maf; (d)CTP diphosphatase: i14_1979.
- CMP => Cytosine. CMP + H2O <=> Cytosine + D-Ribose 5-phosphate (R00510, EC 3.2.2.10). Catalysed by pyrimidine/purine-5'-nucleotide nucleosidase: ygdH.
- Cytosine => Uracil. Cytosine + H2O <=> Uracil + Ammonia (R00974, EC 3.5.4.1). Catalysed by cytosine/creatinine deaminase: codA (i14_0440).
- Cytosine <=> Cytidine. Cytidine + Orthophosphate <=> Cytosine + alpha-D-Ribose 1-phosphate (R02296, EC 2.4.2.2). Catalysed by purine/pyrimidine-nucleoside phosphorylase: yaiE.
- Cytidine => CMP. ATP + Cytidine <=> ADP + CMP (R00513, EC 2.7.1.48). Catalysed by uridine kinase: udk.
- CMP => Cytidine. CMP + H2O <=> Cytidine + Orthophosphate (R00511, EC 3.1.3.5, 3.1.3.-). Catalysed by 5'-nucleotidase: nagD; 5'/3'-nucleotidase: surE; pyrimidine 5'-nucleotidase: yjjG; 5'-nucleotidase / UDP-sugar diphosphatase: ushA.
- Cytidine => CMP. UTP + Cytidine <=> UDP + CMP (R00516). Catalysed by uridine kinase: udk.
- CMP <=> CDP. ATP + CMP <=> ADP + CDP (R00512, EC 2.7.4.25). Catalysed by CMP/dCMP kinase: cmk (i14_0960).
- dCTP => dCMP. dCTP + H2O <=> dCMP + Diphosphate (R01668, EC 3.6.1.65). Catalysed by (d)CTP diphosphatase: i14_1979.
- dCMP => Deoxycytidine. dCMP + H2O <=> Deoxycytidine + Orthophosphate (R01664, EC 3.1.3.5, 3.1.3.89, 3.1.3.-). Catalysed by 5'-nucleotidase: nagD; 5'/3'-nucleotidase: surE; 5'-deoxynucleotidase: yfbR; pyrimidine 5'-nucleotidase: yjjG; 5'-nucleotidase / UDP-sugar diphosphatase: ushA.
- dCMP <=> dCDP. ATP + dCMP <=> ADP + dCDP (R01665, EC 2.7.4.25). Catalysed by CMP/dCMP kinase: cmk.
- 2'-Deoxy-5-hydroxymethylcytidine-5'-diphosphate => 2'-Deoxy-5-hydroxymethylcytidine-5'-triphosphate. 2'-Deoxy-5-hydroxymethylcytidine-5'-diphosphate + ATP <=> 2'-Deoxy-5-hydroxymethylcytidine-5'-triphosphate + ADP (R00139, EC 2.7.4.6). Catalysed by nucleoside-diphosphate kinase: ndk.
- Deoxycytidine => Deoxyuridine. Deoxycytidine + H2O <=> Deoxyuridine + Ammonia (R02485, EC 3.5.4.5). Catalysed by cytidine deaminase: cdd (i14_2474).
- dCTP => dUTP. dCTP + H2O <=> dUTP + Ammonia (R02325, EC 3.5.4.13). Catalysed by dCTP deaminase: dcd (i14_2390).
- Cytidine => CMP. GTP + Cytidine <=> GDP + CMP (R00517, EC 2.7.1.48). Catalysed by uridine kinase: udk.
- Cytidine => CMP. dATP + Cytidine <=> dADP + CMP (R01548). Catalysed by uridine kinase: udk.
- Cytidine => Uridine. Cytidine + H2O <=> Uridine + Ammonia (R01878, EC 3.5.4.5). Catalysed by cytidine deaminase: cdd.
- Cytidine => CMP. dGTP + Cytidine <=> dGDP + CMP (R02091). Catalysed by uridine kinase: udk.
- Cytidine => Cytosine. Cytidine + H2O <=> Cytosine + D-Ribose (R02137, EC 3.2.2.8). Catalysed by pyrimidine-specific ribonucleoside hydrolase: rihA; ribosylpyrimidine nucleosidase: rihB.
- Cytidine => CMP. dCTP + Cytidine <=> dCDP + CMP (R02371). Catalysed by uridine kinase: udk.
- Cytidine => CMP. dUTP + Cytidine <=> dUDP + CMP (R02372). Catalysed by uridine kinase: udk.
- CTP => dCTP. CTP + Formate <=> dCTP + CO2 + H2O (R11636, EC 1.1.98.6). Catalysed by ribonucleoside-triphosphate reductase (formate): nrdD.
- 5-Methylcytosine => Thymine. 5-Methylcytosine + H2O <=> Thymine + Ammonia (R01411, EC 3.5.4.1). Catalysed by cytosine/creatinine deaminase: codA.
- Pseudouridine => Pseudouridine 5'-phosphate. ATP + Pseudouridine <=> ADP + Pseudouridine 5'-phosphate (R03315, EC 2.7.1.83). Catalysed by pseudouridine kinase: yeiC (i14_2501).
- 2',3'-Cyclic UMP => 3'-UMP. 2',3'-Cyclic UMP + H2O <=> 3'-UMP (R03538, EC 3.1.4.16). Catalysed by 2',3'-cyclic-nucleotide 2'-phosphodiesterase / 3'-nucleotidase: i14_4815.
- 3'-UMP => Uridine. 3'-UMP + H2O <=> Uridine + Orthophosphate (R01877, EC 3.1.3.6). Catalysed by 2',3'-cyclic-nucleotide 2'-phosphodiesterase / 3'-nucleotidase: i14_4815; 5'/3'-nucleotidase: surE.
- 2',3'-Cyclic CMP => 3'-CMP. 2',3'-Cyclic CMP + H2O <=> 3'-CMP (R03929, EC 3.1.4.16). Catalysed by 2',3'-cyclic-nucleotide 2'-phosphodiesterase / 3'-nucleotidase: i14_4815.
- 3'-CMP => Cytidine. 3'-CMP + H2O <=> Cytidine + Orthophosphate (R02370, EC 3.1.3.6). Catalysed by 2',3'-cyclic-nucleotide 2'-phosphodiesterase / 3'-nucleotidase: i14_4815; 5'/3'-nucleotidase: surE.

Modules complete in this genome:
- Pyrimidine ribonucleotide biosynthesis, UMP => UDP/UTP,CDP/CTP (M00052)
- Deoxyribonucleotide biosynthesis, ADP/GDP/CDP/UDP => dATP/dGTP/dCTP/dUTP (M00053)
- Pyrimidine deoxyribonucleotide biosynthesis, UDP => dTTP (M00938)
- Pyrimidine degradation, uracil => 3-hydroxypropanoate (M00939)
